Biosynthesis of secondary metabolites - Arthrobacter sp. ERGS1:01 (part 1 of 2)
KEGG pathway are01110
Organism: Arthrobacter sp. ERGS1:01 (Prokaryotes > Bacteria > Actinomycetota > Arthrobacter)
Genes are placed on KEGG's reference pathway by orthology. The organism may not use every step.
Class: Pathway map

[Valine/isoleucine biosynthesis, pyruvate => valine / 2-oxobutanoate => isoleucine (module M00019, complete in this genome)]
Step 1: Pyruvate <=> (S)-2-Acetolactate. (S)-2-Acetolactate + CO2 <=> 2 Pyruvate (R00226, EC 2.2.1.6). Catalysed by acetolactate synthase I/II/III large subunit: AL755_04925, AL755_15265; acetolactate synthase I/III small subunit: AL755_15260.
Step 2: (S)-2-Acetolactate <=> 3-Hydroxy-3-methyl-2-oxobutanoic acid (R05071, EC 1.1.1.86). Catalysed by ketol-acid reductoisomerase: AL755_15255.
Step 3: 3-Hydroxy-3-methyl-2-oxobutanoic acid <=> (R)-2,3-Dihydroxy-3-methylbutanoate. (R)-2,3-Dihydroxy-3-methylbutanoate + NADP+ <=> 3-Hydroxy-3-methyl-2-oxobutanoic acid + NADPH + H+ (R04440, EC 1.1.1.86). Catalysed by ketol-acid reductoisomerase: AL755_15255.
  Alternative to steps 2-3: (S)-2-Acetolactate => (R)-2,3-Dihydroxy-3-methylbutanoate. (R)-2,3-Dihydroxy-3-methylbutanoate + NADP+ <=> (S)-2-Acetolactate + NADPH + H+ (R04439, EC 1.1.1.86). Catalysed by ketol-acid reductoisomerase: AL755_15255.
Step 4: (R)-2,3-Dihydroxy-3-methylbutanoate <=> 3-Methyl-2-oxobutanoic acid. (R)-2,3-Dihydroxy-3-methylbutanoate <=> 3-Methyl-2-oxobutanoic acid + H2O (R04441, EC 4.2.1.9). Catalysed by dihydroxy-acid dehydratase: AL755_01580, AL755_15270.
Step 5: 3-Methyl-2-oxobutanoic acid <=> L-Valine. L-Valine + 2-Oxoglutarate <=> 3-Methyl-2-oxobutanoic acid + L-Glutamate (R01214, EC 2.6.1.42). Catalysed by branched-chain amino acid aminotransferase: AL755_04385, AL755_15165.
Step 6: New starting compound: 2-Oxobutanoate <=> (S)-2-Aceto-2-hydroxybutanoate. Pyruvate + 2-Oxobutanoate <=> (S)-2-Aceto-2-hydroxybutanoate + CO2 (R08648, EC 2.2.1.6). Catalysed by acetolactate synthase I/II/III large subunit: AL755_04925, AL755_15265; acetolactate synthase I/III small subunit: AL755_15260.
Step 7: (S)-2-Aceto-2-hydroxybutanoate <=> (R)-3-Hydroxy-3-methyl-2-oxopentanoate (R05069, EC 1.1.1.86). Catalysed by ketol-acid reductoisomerase: AL755_15255.
Step 8: (R)-3-Hydroxy-3-methyl-2-oxopentanoate <=> (R)-2,3-Dihydroxy-3-methylpentanoate. (R)-2,3-Dihydroxy-3-methylpentanoate + NADP+ <=> (R)-3-Hydroxy-3-methyl-2-oxopentanoate + NADPH + H+ (R05068, EC 1.1.1.86). Catalysed by ketol-acid reductoisomerase: AL755_15255.
Step 9: (R)-2,3-Dihydroxy-3-methylpentanoate <=> (S)-3-Methyl-2-oxopentanoic acid. (R)-2,3-Dihydroxy-3-methylpentanoate <=> (S)-3-Methyl-2-oxopentanoic acid + H2O (R05070, EC 4.2.1.9). Catalysed by dihydroxy-acid dehydratase: AL755_01580, AL755_15270.
Step 10: (S)-3-Methyl-2-oxopentanoic acid <=> L-Isoleucine. L-Isoleucine + 2-Oxoglutarate <=> (S)-3-Methyl-2-oxopentanoic acid + L-Glutamate (R02199, EC 2.6.1.42). Catalysed by branched-chain amino acid aminotransferase: AL755_04385, AL755_15165.

[Histidine biosynthesis, PRPP => histidine (module M00026, complete in this genome)]
Step 1: 5-Phospho-alpha-D-ribose 1-diphosphate <=> 1-(5-Phospho-D-ribosyl)-ATP. 1-(5-Phospho-D-ribosyl)-ATP + Diphosphate <=> ATP + 5-Phospho-alpha-D-ribose 1-diphosphate (R01071, EC 2.4.2.17). Catalysed by ATP phosphoribosyltransferase: AL755_09120.
Step 2: 1-(5-Phospho-D-ribosyl)-ATP <=> Phosphoribosyl-AMP. 1-(5-Phospho-D-ribosyl)-ATP + H2O <=> Phosphoribosyl-AMP + Diphosphate (R04035, EC 3.6.1.31). Catalysed by phosphoribosyl-ATP pyrophosphohydrolase: hisE (AL755_09115).
Step 3: Phosphoribosyl-AMP <=> 5-(5-Phospho-D-ribosylaminoformimino)-1-(5-phosphoribosyl)-imidazole-4-carboxamide. Phosphoribosyl-AMP + H2O <=> 5-(5-Phospho-D-ribosylaminoformimino)-1-(5-phosphoribosyl)-imidazole-4-carboxamide (R04037, EC 3.5.4.19). Catalysed by phosphoribosyl-AMP cyclohydrolase: AL755_09150.
Step 4: 5-(5-Phospho-D-ribosylaminoformimino)-1-(5-phosphoribosyl)-imidazole-4-carboxamide <=> N-(5'-Phospho-D-1'-ribulosylformimino)-5-amino-1-(5''-phospho-D-ribosyl)-4-imidazolecarboxamide (R04640, EC 5.3.1.16). Catalysed by phosphoribosyl isomerase A: AL755_07500.
Step 5: N-(5'-Phospho-D-1'-ribulosylformimino)-5-amino-1-(5''-phospho-D-ribosyl)-4-imidazolecarboxamide <=> D-erythro-1-(Imidazol-4-yl)glycerol 3-phosphate. N-(5'-Phospho-D-1'-ribulosylformimino)-5-amino-1-(5''-phospho-D-ribosyl)-4-imidazolecarboxamide + L-Glutamine <=> D-erythro-1-(Imidazol-4-yl)glycerol 3-phosphate + 1-(5'-Phosphoribosyl)-5-amino-4-imidazolecarboxamide + L-Glutamate (R04558, EC 4.3.2.10). Catalysed by imidazole glycerol-phosphate synthase subunit HisF: AL755_09125; imidazole glycerol-phosphate synthase subunit HisH: AL755_07495.
Step 6: D-erythro-1-(Imidazol-4-yl)glycerol 3-phosphate <=> 3-(Imidazol-4-yl)-2-oxopropyl phosphate. D-erythro-1-(Imidazol-4-yl)glycerol 3-phosphate <=> 3-(Imidazol-4-yl)-2-oxopropyl phosphate + H2O (R03457, EC 4.2.1.19). Catalysed by imidazoleglycerol-phosphate dehydratase: AL755_07490.
Step 7: 3-(Imidazol-4-yl)-2-oxopropyl phosphate <=> L-Histidinol phosphate. L-Histidinol phosphate + 2-Oxoglutarate <=> 3-(Imidazol-4-yl)-2-oxopropyl phosphate + L-Glutamate (R03243, EC 2.6.1.9). Catalysed by histidinol-phosphate aminotransferase: AL755_07485, AL755_15020, AL755_21280.
Step 8: L-Histidinol phosphate <=> L-Histidinol. L-Histidinol phosphate + H2O <=> L-Histidinol + Orthophosphate (R03013, EC 3.1.3.15). Catalysed by histidinol-phosphatase: AL755_16105.
Step 9: L-Histidinol <=> L-Histidinal. L-Histidinol + NAD+ <=> L-Histidinal + NADH + H+ (R03012, EC 1.1.1.23). Catalysed by histidinol dehydrogenase: AL755_08325.
Step 10: L-Histidinal <=> L-Histidine. L-Histidinal + H2O + NAD+ <=> L-Histidine + NADH + H+ (R01163, EC 1.1.1.23). Catalysed by histidinol dehydrogenase: AL755_08325.

[C5 isoprenoid biosynthesis, non-mevalonate pathway (module M00096, complete in this genome)]
Step 1: D-Glyceraldehyde 3-phosphate + Pyruvate <=> 1-Deoxy-D-xylulose 5-phosphate. Pyruvate + D-Glyceraldehyde 3-phosphate <=> 1-Deoxy-D-xylulose 5-phosphate + CO2 (R05636, EC 2.2.1.7). Catalysed by 1-deoxy-D-xylulose-5-phosphate synthase: AL755_08855.
Step 2: 1-Deoxy-D-xylulose 5-phosphate <=> 2-C-Methyl-D-erythritol 4-phosphate. 2-C-Methyl-D-erythritol 4-phosphate + NADP+ <=> 1-Deoxy-D-xylulose 5-phosphate + NADPH + H+ (R05688, EC 1.1.1.267). Catalysed by 1-deoxy-D-xylulose-5-phosphate reductoisomerase: AL755_07175.
Step 3: 2-C-Methyl-D-erythritol 4-phosphate <=> 4-(Cytidine 5'-diphospho)-2-C-methyl-D-erythritol. 2-C-Methyl-D-erythritol 4-phosphate + CTP <=> 4-(Cytidine 5'-diphospho)-2-C-methyl-D-erythritol + Diphosphate (R05633, EC 2.7.7.60). Catalysed by 2-C-methyl-D-erythritol 4-phosphate cytidylyltransferase: AL755_02680.
Step 4: 4-(Cytidine 5'-diphospho)-2-C-methyl-D-erythritol <=> 2-Phospho-4-(cytidine 5'-diphospho)-2-C-methyl-D-erythritol. 4-(Cytidine 5'-diphospho)-2-C-methyl-D-erythritol + ATP <=> 2-Phospho-4-(cytidine 5'-diphospho)-2-C-methyl-D-erythritol + ADP (R05634, EC 2.7.1.148). Catalysed by 4-diphosphocytidyl-2-C-methyl-D-erythritol kinase: AL755_06005.
Step 5: 2-Phospho-4-(cytidine 5'-diphospho)-2-C-methyl-D-erythritol <=> 2-C-Methyl-D-erythritol 2,4-cyclodiphosphate. 2-Phospho-4-(cytidine 5'-diphospho)-2-C-methyl-D-erythritol <=> 2-C-Methyl-D-erythritol 2,4-cyclodiphosphate + CMP (R05637, EC 4.6.1.12). Catalysed by 2-C-methyl-D-erythritol 2,4-cyclodiphosphate synthase: AL755_02685.
Step 6: 2-C-Methyl-D-erythritol 2,4-cyclodiphosphate <=> 1-Hydroxy-2-methyl-2-butenyl 4-diphosphate. 2-C-Methyl-D-erythritol 2,4-cyclodiphosphate + 2 Reduced ferredoxin <=> 1-Hydroxy-2-methyl-2-butenyl 4-diphosphate + H2O + 2 Oxidized ferredoxin (R08689, EC 1.17.7.1). Catalysed by (E)-4-hydroxy-3-methylbut-2-enyl-diphosphate synthase: AL755_07205. Alternatively: 1-Hydroxy-2-methyl-2-butenyl 4-diphosphate + H2O + Oxidized flavodoxin <=> 2-C-Methyl-D-erythritol 2,4-cyclodiphosphate + Reduced flavodoxin (R10859, EC 1.17.7.3). Catalysed by (E)-4-hydroxy-3-methylbut-2-enyl-diphosphate synthase: AL755_07205.
Step 7: 1-Hydroxy-2-methyl-2-butenyl 4-diphosphate <=> Isopentenyl diphosphate. 1-Hydroxy-2-methyl-2-butenyl 4-diphosphate + 2 Reduced ferredoxin + 2 H+ <=> Isopentenyl diphosphate + 2 Oxidized ferredoxin + H2O (R05884, EC 1.17.7.4). Catalysed by 4-hydroxy-3-methylbut-2-en-1-yl diphosphate reductase: AL755_17405.
Step 8: Isopentenyl diphosphate <=> Dimethylallyl diphosphate (R01123, EC 5.3.3.2). Catalysed by isopentenyl-diphosphate Delta-isomerase: AL755_05110.

[Siroheme biosynthesis, glutamyl-tRNA => siroheme (module M00846, complete in this genome)]
Step 1: L-Glutamyl-tRNA(Glu) <=> (S)-4-Amino-5-oxopentanoate. L-Glutamyl-tRNA(Glu) + NADPH + H+ <=> (S)-4-Amino-5-oxopentanoate + tRNA(Glu) + NADP+ (R04109, EC 1.2.1.70). Catalysed by glutamyl-tRNA reductase: AL755_16880.
Step 2: (S)-4-Amino-5-oxopentanoate <=> 5-Aminolevulinate. 5-Aminolevulinate <=> (S)-4-Amino-5-oxopentanoate (R02272, EC 5.4.3.8). Catalysed by glutamate-1-semialdehyde 2,1-aminomutase: AL755_16840.
Step 3: 5-Aminolevulinate <=> Porphobilinogen. 2 5-Aminolevulinate <=> Porphobilinogen + 2 H2O (R00036, EC 4.2.1.24). Catalysed by porphobilinogen synthase: AL755_16845.
Step 4: Porphobilinogen <=> Hydroxymethylbilane. 4 Porphobilinogen + H2O <=> Hydroxymethylbilane + 4 Ammonia (R00084, EC 2.5.1.61). Catalysed by hydroxymethylbilane synthase: AL755_16855.
Step 5: Hydroxymethylbilane <=> Uroporphyrinogen III. Hydroxymethylbilane <=> Uroporphyrinogen III + H2O (R03165, EC 4.2.1.75). Catalysed by uroporphyrinogen-III synthase: AL755_06295.
Step 6: Uroporphyrinogen III <=> Precorrin 2. 2 S-Adenosyl-L-methionine + Uroporphyrinogen III <=> 2 S-Adenosyl-L-homocysteine + Precorrin 2 (R03194, EC 2.1.1.107). Catalysed by uroporphyrin-III C-methyltransferase / precorrin-2 dehydrogenase / sirohydrochlorin ferrochelatase: AL755_19470; uroporphyrin-III C-methyltransferase: AL755_06300.
Step 7: Precorrin 2 <=> Sirohydrochlorin. Precorrin 2 + NAD+ <=> Sirohydrochlorin + NADH + H+ (R03947, EC 1.3.1.76). Catalysed by uroporphyrin-III C-methyltransferase / precorrin-2 dehydrogenase / sirohydrochlorin ferrochelatase: AL755_19470.
Step 8: Sirohydrochlorin <=> Siroheme. Siroheme + 2 H+ <=> Fe2+ + Sirohydrochlorin (R02864, EC 4.99.1.4). Catalysed by uroporphyrin-III C-methyltransferase / precorrin-2 dehydrogenase / sirohydrochlorin ferrochelatase: AL755_19470.

[Shikimate pathway, phosphoenolpyruvate + erythrose-4P => chorismate (module M00022, complete in this genome)]
Step 1: Phosphoenolpyruvate + D-Erythrose 4-phosphate <=> 2-Dehydro-3-deoxy-D-arabino-heptonate 7-phosphate. Phosphoenolpyruvate + D-Erythrose 4-phosphate + H2O <=> 2-Dehydro-3-deoxy-D-arabino-heptonate 7-phosphate + Orthophosphate (R01826, EC 2.5.1.54). Catalysed by 3-deoxy-7-phosphoheptulonate synthase: AL755_08175, AL755_19925.
Step 2: 2-Dehydro-3-deoxy-D-arabino-heptonate 7-phosphate <=> 3-Dehydroquinate. 2-Dehydro-3-deoxy-D-arabino-heptonate 7-phosphate <=> 3-Dehydroquinate + Orthophosphate (R03083, EC 4.2.3.4). Catalysed by 3-dehydroquinate synthase: AL755_12440.
Step 3: 3-Dehydroquinate <=> 3-Dehydroshikimate. 3-Dehydroquinate <=> 3-Dehydroshikimate + H2O (R03084, EC 4.2.1.10). Catalysed by 3-dehydroquinate dehydratase II: AL755_20250.
Step 4: 3-Dehydroshikimate <=> Shikimate. Reaction R02413. No gene is listed for this step.
Step 5: Shikimate <=> Shikimate 3-phosphate. ATP + Shikimate <=> ADP + Shikimate 3-phosphate (R02412, EC 2.7.1.71). Catalysed by shikimate kinase: AL755_12445.
Step 6: Shikimate 3-phosphate <=> 5-O-(1-Carboxyvinyl)-3-phosphoshikimate. Phosphoenolpyruvate + Shikimate 3-phosphate <=> Orthophosphate + 5-O-(1-Carboxyvinyl)-3-phosphoshikimate (R03460, EC 2.5.1.19). Catalysed by 3-phosphoshikimate 1-carboxyvinyltransferase: AL755_16095.
Step 7: 5-O-(1-Carboxyvinyl)-3-phosphoshikimate <=> Chorismate. 5-O-(1-Carboxyvinyl)-3-phosphoshikimate <=> Chorismate + Orthophosphate (R01714, EC 4.2.3.5). Catalysed by chorismate synthase: AL755_12450.

[Glyoxylate cycle (module M00012, complete in this genome)]
Step 1: Acetyl-CoA + Oxaloacetate <=> Citrate. Citrate + CoA <=> Acetyl-CoA + H2O + Oxaloacetate (R00351, EC 2.3.3.1, 2.3.3.5). Catalysed by citrate synthase: AL755_17280; 2-methylcitrate synthase: AL755_07925.
Step 2: Citrate <=> cis-Aconitate. Citrate <=> cis-Aconitate + H2O (R01325, EC 4.2.1.3). Catalysed by aconitate hydratase: acnA (AL755_08850).
Step 3: cis-Aconitate <=> Isocitrate. Isocitrate <=> cis-Aconitate + H2O (R01900, EC 4.2.1.3). Catalysed by aconitate hydratase: acnA.
Step 4: Isocitrate <=> Glyoxylate. Isocitrate <=> Succinate + Glyoxylate (R00479, EC 4.1.3.1). Catalysed by isocitrate/methylisocitrate lyase: AL755_01845.
Step 5: Acetyl-CoA + Glyoxylate <=> (S)-Malate. (S)-Malate + CoA <=> Acetyl-CoA + H2O + Glyoxylate (R00472, EC 2.3.3.9). Catalysed by malate synthase: AL755_01840, AL755_10475.
Step 6: (S)-Malate <=> Oxaloacetate. (S)-Malate + NAD+ <=> Oxaloacetate + NADH + H+ (R00342, EC 1.1.1.37). Catalysed by malate dehydrogenase: AL755_17560.

[Threonine biosynthesis, aspartate => homoserine => threonine (module M00018, complete in this genome)]
Step 1: L-Aspartate <=> 4-Phospho-L-aspartate. ATP + L-Aspartate <=> ADP + 4-Phospho-L-aspartate (R00480, EC 2.7.2.4). Catalysed by aspartate kinase: AL755_01565.
Step 2: 4-Phospho-L-aspartate <=> L-Aspartate 4-semialdehyde. L-Aspartate 4-semialdehyde + Orthophosphate + NADP+ <=> 4-Phospho-L-aspartate + NADPH + H+ (R02291, EC 1.2.1.11). Catalysed by aspartate-semialdehyde dehydrogenase: AL755_18970.
Step 3: L-Aspartate 4-semialdehyde <=> L-Homoserine. L-Homoserine + NAD+ <=> L-Aspartate 4-semialdehyde + NADH + H+ (R01773, EC 1.1.1.3). Catalysed by homoserine dehydrogenase: AL755_09255, AL755_15765. Alternatively: L-Homoserine + NADP+ <=> L-Aspartate 4-semialdehyde + NADPH + H+ (R01775, EC 1.1.1.3). Catalysed by homoserine dehydrogenase: AL755_09255, AL755_15765.
Step 4: L-Homoserine <=> O-Phospho-L-homoserine. ATP + L-Homoserine <=> ADP + O-Phospho-L-homoserine (R01771, EC 2.7.1.39). Catalysed by homoserine kinase: AL755_15755.
Step 5: O-Phospho-L-homoserine <=> L-Threonine. O-Phospho-L-homoserine + H2O <=> L-Threonine + Orthophosphate (R01466, EC 4.2.3.1). Catalysed by threonine synthase: AL755_15760.

[dTDP-L-Rha biosynthesis, Glc-1P => dTDP-L-Rha (module M00793, complete in this genome)]
Step 1: D-Glucose 1-phosphate <=> dTDP-glucose. dTTP + D-Glucose 1-phosphate <=> Diphosphate + dTDP-glucose (R02328, EC 2.7.7.24). Catalysed by glucose-1-phosphate thymidylyltransferase: AL755_06160.
Step 2: dTDP-glucose <=> dTDP-4-oxo-6-deoxy-D-glucose. dTDP-glucose <=> dTDP-4-oxo-6-deoxy-D-glucose + H2O (R06513, EC 4.2.1.46). Catalysed by dTDP-glucose 4,6-dehydratase: AL755_06155.
Step 3: dTDP-4-oxo-6-deoxy-D-glucose <=> dTDP-4-dehydro-beta-L-rhamnose (R06514, EC 5.1.3.13). Catalysed by dTDP-4-dehydrorhamnose 3,5-epimerase/reductase: AL755_06150.
Step 4: dTDP-4-dehydro-beta-L-rhamnose <=> dTDP-L-rhamnose. dTDP-L-rhamnose + NADP+ <=> dTDP-4-dehydro-beta-L-rhamnose + NADPH + H+ (R02777, EC 1.1.1.133). Catalysed by dTDP-4-dehydrorhamnose 3,5-epimerase/reductase: AL755_06150.

[C10-C20 isoprenoid biosynthesis, bacteria (module M00364, complete in this genome)]
Step 1: Dimethylallyl diphosphate + Isopentenyl diphosphate <=> Geranyl diphosphate. Dimethylallyl diphosphate + Isopentenyl diphosphate <=> Diphosphate + Geranyl diphosphate (R01658, EC 2.5.1.1). Catalysed by geranylgeranyl diphosphate synthase, type I: AL755_08195; geranylgeranyl diphosphate synthase, type II: AL755_15205.
Step 2: Geranyl diphosphate + Isopentenyl diphosphate <=> trans,trans-Farnesyl diphosphate. Geranyl diphosphate + Isopentenyl diphosphate <=> Diphosphate + trans,trans-Farnesyl diphosphate (R02003, EC 2.5.1.10). Catalysed by geranylgeranyl diphosphate synthase, type I: AL755_08195; geranylgeranyl diphosphate synthase, type II: AL755_15205.
Step 3: trans,trans-Farnesyl diphosphate + Isopentenyl diphosphate <=> Geranylgeranyl diphosphate. trans,trans-Farnesyl diphosphate + Isopentenyl diphosphate <=> Diphosphate + Geranylgeranyl diphosphate (R02061, EC 2.5.1.29). Catalysed by geranylgeranyl diphosphate synthase, type I: AL755_08195; geranylgeranyl diphosphate synthase, type II: AL755_15205.

[Cysteine biosynthesis, serine => cysteine (module M00021, complete in this genome)]
Step 1: L-Serine <=> O-Acetyl-L-serine. L-Serine + Acetyl-CoA <=> O-Acetyl-L-serine + CoA (R00586, EC 2.3.1.30). Catalysed by serine O-acetyltransferase: AL755_14405.
Step 2: O-Acetyl-L-serine + Hydrogen sulfide <=> L-Cysteine. O-Acetyl-L-serine + Hydrogen sulfide <=> L-Cysteine + Acetate (R00897, EC 2.5.1.47). Catalysed by cysteine synthase: AL755_14400, AL755_15910.

[Riboflavin biosynthesis, plants and bacteria, GTP => riboflavin/FMN/FAD (module M00125, partly present)]
Step 1: GTP <=> 2,5-Diamino-6-(5-phospho-D-ribosylamino)pyrimidin-4(3H)-one. GTP + 4 H2O <=> Formate + 2,5-Diamino-6-(5-phospho-D-ribosylamino)pyrimidin-4(3H)-one + 2 Orthophosphate (R00425, EC 3.5.4.25). Catalysed by 3,4-dihydroxy 2-butanone 4-phosphate synthase / GTP cyclohydrolase II: AL755_09100.
Step 2: 2,5-Diamino-6-(5-phospho-D-ribosylamino)pyrimidin-4(3H)-one <=> 5-Amino-6-(5'-phosphoribosylamino)uracil. 2,5-Diamino-6-(5-phospho-D-ribosylamino)pyrimidin-4(3H)-one + H2O <=> 5-Amino-6-(5'-phosphoribosylamino)uracil + Ammonia (R03459, EC 3.5.4.26). Catalysed by diaminohydroxyphosphoribosylaminopyrimidine deaminase / 5-amino-6-(5-phosphoribosylamino)uracil reductase: AL755_09090.
Step 3: 5-Amino-6-(5'-phosphoribosylamino)uracil <=> 5-Amino-6-(5'-phospho-D-ribitylamino)uracil. 5-Amino-6-(5'-phospho-D-ribitylamino)uracil + NADP+ <=> 5-Amino-6-(5'-phosphoribosylamino)uracil + NADPH + H+ (R03458, EC 1.1.1.193). Catalysed by diaminohydroxyphosphoribosylaminopyrimidine deaminase / 5-amino-6-(5-phosphoribosylamino)uracil reductase: AL755_09090.
Step 4: 5-Amino-6-(5'-phospho-D-ribitylamino)uracil <=> 5-Amino-6-(1-D-ribitylamino)uracil. Reaction R07280. No gene is listed for this step.
Step 5: New starting compound: D-Ribulose 5-phosphate <=> L-3,4-Dihydroxybutan-2-one 4-phosphate. D-Ribulose 5-phosphate <=> L-3,4-Dihydroxybutan-2-one 4-phosphate + Formate (R07281, EC 4.1.99.12). Catalysed by 3,4-dihydroxy 2-butanone 4-phosphate synthase / GTP cyclohydrolase II: AL755_09100.
Step 6: 5-Amino-6-(1-D-ribitylamino)uracil + L-3,4-Dihydroxybutan-2-one 4-phosphate <=> 6,7-Dimethyl-8-(D-ribityl)lumazine. 5-Amino-6-(1-D-ribitylamino)uracil + L-3,4-Dihydroxybutan-2-one 4-phosphate <=> 6,7-Dimethyl-8-(D-ribityl)lumazine + 2 H2O + Orthophosphate (R04457, EC 2.5.1.78). Catalysed by 6,7-dimethyl-8-ribityllumazine synthase: AL755_09110.
Step 7: 6,7-Dimethyl-8-(D-ribityl)lumazine <=> Riboflavin. 2 6,7-Dimethyl-8-(D-ribityl)lumazine <=> Riboflavin + 5-Amino-6-(1-D-ribitylamino)uracil (R00066, EC 2.5.1.9). Catalysed by riboflavin synthase: AL755_09095.
Step 8: Riboflavin <=> FMN. ATP + Riboflavin <=> ADP + FMN (R00549, EC 2.7.1.26). Catalysed by riboflavin kinase / FMN adenylyltransferase: AL755_07315.
Step 9: FMN <=> FAD. ATP + FMN <=> Diphosphate + FAD (R00161, EC 2.7.7.2). Catalysed by riboflavin kinase / FMN adenylyltransferase: AL755_07315.

[Heme biosynthesis, plants and bacteria, glutamate => heme (module M00121, partly present)]
Step 1: L-Glutamate <=> L-Glutamyl-tRNA(Glu). tRNA(Glu) + L-Glutamate + ATP <=> L-Glutamyl-tRNA(Glu) + Diphosphate + AMP (R05578, EC 6.1.1.17). Catalysed by glutamyl-tRNA synthetase: AL755_15150.
Step 2: L-Glutamyl-tRNA(Glu) <=> (S)-4-Amino-5-oxopentanoate. Reaction R04109 (AL755_16880), as in step 1 of module M00846.
Step 3: (S)-4-Amino-5-oxopentanoate <=> 5-Aminolevulinate. Reaction R02272 (AL755_16840), as in step 2 of module M00846.
Step 4: 5-Aminolevulinate <=> Porphobilinogen. Reaction R00036 (AL755_16845), as in step 3 of module M00846.
Step 5: Porphobilinogen <=> Hydroxymethylbilane. Reaction R00084 (AL755_16855), as in step 4 of module M00846.
Step 6: Hydroxymethylbilane <=> Uroporphyrinogen III. Reaction R03165 (AL755_06295), as in step 5 of module M00846.
Step 7: Uroporphyrinogen III <=> Coproporphyrinogen III. Reaction R03197. No gene is listed for this step.
Step 8: Coproporphyrinogen III <=> Protoporphyrinogen IX. Reaction R03220 or R06895. No gene is listed for this step.
Step 9: Protoporphyrinogen IX <=> Protoporphyrin. Protoporphyrinogen IX + 3 Oxygen <=> Protoporphyrin + 3 Hydrogen peroxide (R03222, EC 1.3.3.4). Catalysed by protoporphyrinogen/coproporphyrinogen III oxidase: AL755_16870.
Step 10: Protoporphyrin <=> Heme. Protoporphyrin + Fe2+ <=> Heme + 2 H+ (R00310, EC 4.98.1.1). Catalysed by protoporphyrin/coproporphyrin ferrochelatase: AL755_16860.

[Lysine biosynthesis, DAP aminotransferase pathway, aspartate => lysine (module M00527, partly present)]
Step 1: L-Aspartate <=> 4-Phospho-L-aspartate. Reaction R00480 (AL755_01565), as in step 1 of module M00018.
Step 2: 4-Phospho-L-aspartate <=> L-Aspartate 4-semialdehyde. Reaction R02291 (AL755_18970), as in step 2 of module M00018.
Step 3: L-Aspartate 4-semialdehyde <=> (2S,4S)-4-Hydroxy-2,3,4,5-tetrahydrodipicolinate. L-Aspartate 4-semialdehyde + Pyruvate <=> (2S,4S)-4-Hydroxy-2,3,4,5-tetrahydrodipicolinate + H2O (R10147, EC 4.3.3.7). Catalysed by 4-hydroxy-tetrahydrodipicolinate synthase: AL755_01390, AL755_02360, AL755_07390.
Step 4: (2S,4S)-4-Hydroxy-2,3,4,5-tetrahydrodipicolinate <=> 2,3,4,5-Tetrahydrodipicolinate. 2,3,4,5-Tetrahydrodipicolinate + NAD+ + H2O <=> (2S,4S)-4-Hydroxy-2,3,4,5-tetrahydrodipicolinate + NADH + H+ (R04198, EC 1.17.1.8). Catalysed by 4-hydroxy-tetrahydrodipicolinate reductase: AL755_07370. Alternatively: 2,3,4,5-Tetrahydrodipicolinate + NADP+ + H2O <=> (2S,4S)-4-Hydroxy-2,3,4,5-tetrahydrodipicolinate + NADPH + H+ (R04199, EC 1.17.1.8). Catalysed by 4-hydroxy-tetrahydrodipicolinate reductase: AL755_07370.
Step 5: 2,3,4,5-Tetrahydrodipicolinate <=> LL-2,6-Diaminoheptanedioate. Reaction R07613. No gene is listed for this step.
Step 6: LL-2,6-Diaminoheptanedioate <=> meso-2,6-Diaminoheptanedioate (R02735, EC 5.1.1.7). Catalysed by diaminopimelate epimerase: AL755_07455.
Step 7: meso-2,6-Diaminoheptanedioate <=> L-Lysine. meso-2,6-Diaminoheptanedioate <=> L-Lysine + CO2 (R00451, EC 4.1.1.20). Catalysed by diaminopimelate decarboxylase: AL755_15770.

[Menaquinone biosynthesis, chorismate (+ polyprenyl-PP) => menaquinol (module M00116, partly present)]
Step 1: Chorismate <=> Isochorismate (R01717, EC 5.4.4.2). Catalysed by menaquinone-specific isochorismate synthase: AL755_19570.
Step 2: Isochorismate <=> 2-Succinyl-5-enolpyruvyl-6-hydroxy-3-cyclohexene-1-carboxylate. Isochorismate + 2-Oxoglutarate <=> 2-Succinyl-5-enolpyruvyl-6-hydroxy-3-cyclohexene-1-carboxylate + CO2 (R08165, EC 2.2.1.9). Catalysed by 2-succinyl-5-enolpyruvyl-6-hydroxy-3-cyclohexene-1-carboxylate synthase: AL755_19590.
Step 3: 2-Succinyl-5-enolpyruvyl-6-hydroxy-3-cyclohexene-1-carboxylate <=> (1R,6R)-6-Hydroxy-2-succinylcyclohexa-2,4-diene-1-carboxylate. Reaction R08166. No gene is listed for this step.
Step 4: (1R,6R)-6-Hydroxy-2-succinylcyclohexa-2,4-diene-1-carboxylate <=> 2-Succinylbenzoate. 2-Succinylbenzoate + H2O <=> (1R,6R)-6-Hydroxy-2-succinylcyclohexa-2,4-diene-1-carboxylate (R04031, EC 4.2.1.113). Catalysed by o-succinylbenzoate synthase: AL755_00120, AL755_19605.
Step 5: 2-Succinylbenzoate <=> 2-Succinylbenzoyl-CoA. ATP + 2-Succinylbenzoate + CoA <=> AMP + Diphosphate + 2-Succinylbenzoyl-CoA (R04030, EC 6.2.1.26). Catalysed by o-succinylbenzoate---CoA ligase: AL755_19835.
Step 6: 2-Succinylbenzoyl-CoA <=> 1,4-Dihydroxy-2-naphthoyl-CoA. 2-Succinylbenzoyl-CoA <=> 1,4-Dihydroxy-2-naphthoyl-CoA + H2O (R07263, EC 4.1.3.36). Catalysed by naphthoate synthase: AL755_19830.
Step 7: 1,4-Dihydroxy-2-naphthoyl-CoA <=> 1,4-Dihydroxy-2-naphthoate. Reaction R07262. No gene is listed for this step.
Step 8: 1,4-Dihydroxy-2-naphthoate + all-trans-Polyprenyl diphosphate <=> Demethylmenaquinol. all-trans-Polyprenyl diphosphate + 1,4-Dihydroxy-2-naphthoate <=> Demethylmenaquinol + Diphosphate + CO2 (R10757, EC 2.5.1.74). Catalysed by 1,4-dihydroxy-2-naphthoate polyprenyltransferase: AL755_19840.
Step 9: Demethylmenaquinol <=> Menaquinol. Demethylmenaquinol + S-Adenosyl-L-methionine <=> Menaquinol + S-Adenosyl-L-homocysteine (R09736, EC 2.1.1.163). Catalysed by demethylmenaquinone methyltransferase / 2-methoxy-6-polyprenyl-1,4-benzoquinol methylase: AL755_19565.

[Tryptophan biosynthesis, chorismate => tryptophan (module M00023, partly present)]
Step 1: Chorismate <=> Anthranilate. Chorismate + Ammonia <=> Anthranilate + Pyruvate + H2O (R00985, EC 4.1.3.27). Catalysed by anthranilate synthase component I: AL755_09155. Alternatively: Chorismate + L-Glutamine <=> Anthranilate + Pyruvate + L-Glutamate (R00986, EC 4.1.3.27). Catalysed by anthranilate synthase component I: AL755_09155.
Step 2: Anthranilate <=> N-(5-Phospho-D-ribosyl)anthranilate. N-(5-Phospho-D-ribosyl)anthranilate + Diphosphate <=> Anthranilate + 5-Phospho-alpha-D-ribose 1-diphosphate (R01073, EC 2.4.2.18). Catalysed by anthranilate phosphoribosyltransferase: AL755_12080.
Step 3: N-(5-Phospho-D-ribosyl)anthranilate <=> 1-(2-Carboxyphenylamino)-1-deoxy-D-ribulose 5-phosphate (R03509, EC 5.3.1.24). Catalysed by phosphoribosylanthranilate isomerase: AL755_17890; phosphoribosyl isomerase A: AL755_07500.
Step 4: 1-(2-Carboxyphenylamino)-1-deoxy-D-ribulose 5-phosphate <=> Indoleglycerol phosphate. 1-(2-Carboxyphenylamino)-1-deoxy-D-ribulose 5-phosphate <=> Indoleglycerol phosphate + CO2 + H2O (R03508, EC 4.1.1.48). Catalysed by indole-3-glycerol phosphate synthase: AL755_09170.
Step 5: Indoleglycerol phosphate <=> L-Tryptophan. L-Serine + Indoleglycerol phosphate <=> L-Tryptophan + D-Glyceraldehyde 3-phosphate + H2O (R02722, EC 4.2.1.20). Catalysed by tryptophan synthase alpha chain: AL755_09180; tryptophan synthase beta chain: AL755_09175.

[Ornithine-ammonia cycle (module M00978, partly present)]
Step 1: Ammonia <=> L-Glutamine. ATP + L-Glutamate + Ammonia <=> ADP + Orthophosphate + L-Glutamine (R00253, EC 6.3.1.2). Catalysed by glutamine synthetase: AL755_08360, AL755_08625.
Step 2: L-Glutamine <=> Carbamoyl phosphate. 2 ATP + L-Glutamine + HCO3- + H2O <=> 2 ADP + Orthophosphate + L-Glutamate + Carbamoyl phosphate (R00575, EC 6.3.5.5). Catalysed by carbamoyl-phosphate synthase large subunit: carB (AL755_12390); carbamoyl-phosphate synthase small subunit: AL755_12395.
Step 3: Carbamoyl phosphate <=> L-Citrulline. Carbamoyl phosphate + L-Ornithine <=> Orthophosphate + L-Citrulline (R01398, EC 2.1.3.3). Catalysed by ornithine carbamoyltransferase: AL755_07700.
Step 4: L-Citrulline <=> N-(L-Arginino)succinate. ATP + L-Citrulline + L-Aspartate <=> AMP + Diphosphate + N-(L-Arginino)succinate (R01954, EC 6.3.4.5). Catalysed by argininosuccinate synthase: AL755_07710.
Step 5: N-(L-Arginino)succinate <=> L-Arginine. N-(L-Arginino)succinate <=> Fumarate + L-Arginine (R01086, EC 4.3.2.1). Catalysed by argininosuccinate lyase: AL755_07715.
Step 6: L-Arginine <=> CO2 + Ammonia. Reaction R13308. No gene is listed for this step.

[Pantothenate biosynthesis, valine/L-aspartate => pantothenate (module M00119, partly present)]
Step 1: L-Valine <=> 3-Methyl-2-oxobutanoic acid. Reaction R01214 (AL755_04385, AL755_15165), as in step 5 of module M00019.
Step 2: 3-Methyl-2-oxobutanoic acid <=> 2-Dehydropantoate. 5,10-Methylenetetrahydrofolate + 3-Methyl-2-oxobutanoic acid + H2O <=> Tetrahydrofolate + 2-Dehydropantoate (R01226, EC 2.1.2.11). Catalysed by 3-methyl-2-oxobutanoate hydroxymethyltransferase: AL755_08355.
Step 3: 2-Dehydropantoate <=> (R)-Pantoate. Reaction R02472. No gene is listed for this step.
Step 4: New starting compound: L-Aspartate <=> beta-Alanine. L-Aspartate <=> beta-Alanine + CO2 (R00489, EC 4.1.1.11, 4.1.1.15). Catalysed by aspartate 1-decarboxylase: AL755_20740; glutamate decarboxylase: AL755_14275.
Step 5: (R)-Pantoate + beta-Alanine <=> Pantothenate. ATP + (R)-Pantoate + beta-Alanine <=> AMP + Diphosphate + Pantothenate (R02473, EC 6.3.2.1). Catalysed by pantoate--beta-alanine ligase: AL755_00785.

[Leucine biosynthesis, 2-oxoisovalerate => 2-oxoisocaproate (module M00432, partly present)]
Step 1: 3-Methyl-2-oxobutanoic acid + Acetyl-CoA <=> alpha-Isopropylmalate. alpha-Isopropylmalate + CoA <=> Acetyl-CoA + 3-Methyl-2-oxobutanoic acid + H2O (R01213, EC 2.3.3.13). Catalysed by 2-isopropylmalate synthase: AL755_12180, AL755_13200.
Step 2: alpha-Isopropylmalate <=> (2R,3S)-3-Isopropylmalate. alpha-Isopropylmalate <=> 2-Isopropylmaleate + H2O (R03968, EC 4.2.1.33). Catalysed by 3-isopropylmalate/(R)-2-methylmalate dehydratase small subunit: AL755_15100. Then: (2R,3S)-3-Isopropylmalate <=> 2-Isopropylmaleate + H2O (R04001, EC 4.2.1.33). Catalysed by 3-isopropylmalate/(R)-2-methylmalate dehydratase small subunit: AL755_15100.
Step 3: (2R,3S)-3-Isopropylmalate => 4-Methyl-2-oxopentanoate. (2R,3S)-3-Isopropylmalate + NAD+ <=> (2S)-2-Isopropyl-3-oxosuccinate + NADH + H+ (R04426, EC 1.1.1.85). Catalysed by 3-isopropylmalate dehydrogenase: AL755_15170. Then: 4-Methyl-2-oxopentanoate + CO2 <=> (2S)-2-Isopropyl-3-oxosuccinate (R01652). Non-enzymatic.

[Further reactions]
  OPC8-CoA <=> trans-2-Enoyl-OPC8-CoA. OPC8-CoA + FAD <=> trans-2-Enoyl-OPC8-CoA + FADH2 (R07888, EC 1.3.3.6). Catalysed by acyl-CoA oxidase: AL755_11650.
  3-Oxo-OPC8-CoA <=> OPC6-CoA. OPC6-CoA + Acetyl-CoA <=> CoA + 3-Oxo-OPC8-CoA (R07891, EC 2.3.1.16). Catalysed by acetyl-CoA acyltransferase: AL755_08930, AL755_09680.
  OPC6-CoA <=> trans-2-Enoyl-OPC6-CoA. OPC6-CoA + FAD <=> trans-2-Enoyl-OPC6-CoA + FADH2 (R07892, EC 1.3.3.6). Catalysed by acyl-CoA oxidase: AL755_11650.
  3-Oxo-OPC6-CoA <=> OPC4-CoA. OPC4-CoA + Acetyl-CoA <=> CoA + 3-Oxo-OPC6-CoA (R07895, EC 2.3.1.16). Catalysed by acetyl-CoA acyltransferase: AL755_08930, AL755_09680.
  OPC4-CoA <=> trans-2-Enoyl-OPC4-CoA. OPC4-CoA + FAD <=> trans-2-Enoyl-OPC4-CoA + FADH2 (R07896, EC 1.3.3.6). Catalysed by acyl-CoA oxidase: AL755_11650.
  3-Oxo-OPC4-CoA <=> (+)-7-Isojasmonic acid CoA. (+)-7-Isojasmonic acid CoA + Acetyl-CoA <=> CoA + 3-Oxo-OPC4-CoA (R07899, EC 2.3.1.16). Catalysed by acetyl-CoA acyltransferase: AL755_08930, AL755_09680.
  Geranylgeranyl diphosphate <=> Prephytoene diphosphate. 2 Geranylgeranyl diphosphate <=> Diphosphate + Prephytoene diphosphate (R02065, EC 2.5.1.32). Catalysed by 15-cis-phytoene synthase: AL755_15200.
  Prephytoene diphosphate <=> 15-cis-Phytoene. Prephytoene diphosphate <=> Diphosphate + 15-cis-Phytoene (R04218, EC 2.5.1.32). Catalysed by 15-cis-phytoene synthase: AL755_15200.
  Acetyl-CoA <=> Acetoacetyl-CoA. 2 Acetyl-CoA <=> CoA + Acetoacetyl-CoA (R00238, EC 2.3.1.16, 2.3.1.9). Catalysed by acetyl-CoA C-acetyltransferase: AL755_11490, AL755_11660, AL755_16705, AL755_18805; acetyl-CoA acyltransferase: AL755_08930, AL755_09680.
  2-Phosphoglycolate <=> Glycolate. 2-Phosphoglycolate + H2O <=> Glycolate + Orthophosphate (R01334, EC 3.1.3.18). Catalysed by phosphoglycolate phosphatase: AL755_09235, AL755_11345.
  Glycolate + Oxygen <=> Glyoxylate + Hydrogen peroxide (R00475, EC 1.1.3.15). Catalysed by glycolate dehydrogenase FAD-linked subunit: AL755_01670, AL755_02785.
  Glyoxylate + L-Glutamate <=> 2-Oxoglutarate + Glycine. Glycine + 2-Oxoglutarate <=> Glyoxylate + L-Glutamate (R00372, EC 2.6.1.44, 2.6.1.-). Catalysed by alanine-glyoxylate transaminase / serine-glyoxylate transaminase / serine-pyruvate transaminase: AL755_05205; 2-aminoadipate transaminase: AL755_21250.
  Glycine <=> L-Serine. 5,10-Methylenetetrahydrofolate + Glycine + H2O <=> Tetrahydrofolate + L-Serine (R00945, EC 2.1.2.1). Catalysed by glycine hydroxymethyltransferase: AL755_05470, AL755_17755.
  L-Serine + Glyoxylate <=> Hydroxypyruvate + Glycine (R00588, EC 2.6.1.45). Catalysed by alanine-glyoxylate transaminase / serine-glyoxylate transaminase / serine-pyruvate transaminase: AL755_05205.
  Hydroxypyruvate <=> D-Glycerate. D-Glycerate + NAD+ <=> Hydroxypyruvate + NADH + H+ (R01388, EC 1.1.1.81). Catalysed by glyoxylate/hydroxypyruvate reductase: AL755_14445.
  Hydroxypyruvate <=> D-Glycerate. D-Glycerate + NADP+ <=> Hydroxypyruvate + NADPH + H+ (R01392, EC 1.1.1.79, 1.1.1.81). Catalysed by glyoxylate/hydroxypyruvate reductase: AL755_14445.
  Glycine <=> Ammonia. Glycine + Tetrahydrofolate + NAD+ <=> 5,10-Methylenetetrahydrofolate + Ammonia + CO2 + NADH + H+ (R01221, EC 1.4.1.27). Catalysed by glycine cleavage system P protein (glycine dehydrogenase): AL755_08135, AL755_17770; glycine cleavage system P protein (glycine dehydrogenase) subunit 1: AL755_09610; glycine cleavage system P protein (glycine dehydrogenase) subunit 2: AL755_09615; dihydrolipoyl dehydrogenase: AL755_08680; glycine cleavage system T protein (aminomethyltransferase): AL755_08690, AL755_17765; glycine cleavage system H protein: AL755_08105, AL755_17760.
  2-Methoxy-6-all-trans-polyprenyl-1,4-benzoquinol <=> 5-Methoxy-2-methyl-3-(all-trans-polyprenyl)benzene-1,4-diol. S-Adenosyl-L-methionine + 2-Methoxy-6-all-trans-polyprenyl-1,4-benzoquinol <=> S-Adenosyl-L-homocysteine + 5-Methoxy-2-methyl-3-(all-trans-polyprenyl)benzene-1,4-diol (R09737, EC 2.1.1.201). Catalysed by demethylmenaquinone methyltransferase / 2-methoxy-6-polyprenyl-1,4-benzoquinol methylase: AL755_19565.
  D-Fructose 6-phosphate <=> D-Mannose 6-phosphate. D-Mannose 6-phosphate <=> D-Fructose 6-phosphate (R00772, EC 5.3.1.8). Catalysed by mannose-6-phosphate isomerase: AL755_05795, AL755_17955.
  D-Mannose 6-phosphate <=> D-Mannose 1-phosphate (R01818, EC 5.4.2.8). Catalysed by phosphomannomutase: manB (AL755_02455), AL755_06315.
  D-Mannose 1-phosphate <=> GDP-mannose. GTP + D-Mannose 1-phosphate <=> Diphosphate + GDP-mannose (R00885, EC 2.7.7.13). Catalysed by mannose-1-phosphate guanylyltransferase: AL755_05555.
  L-Galactose <=> L-Galactono-1,4-lactone. L-Galactose + NAD+ <=> L-Galactono-1,4-lactone + NADH + H+ (R07675, EC 1.1.1.122). Catalysed by D-threo-aldose 1-dehydrogenase: AL755_02490.
  Anthranilate <=> Anthraniloyl-CoA. ATP + Anthranilate + CoA <=> AMP + Diphosphate + Anthraniloyl-CoA (R00982, EC 6.2.1.32). Catalysed by 2-aminobenzoate-CoA ligase: AL755_03285, AL755_04020.
  Anthraniloyl-CoA <=> 2-Methylquinolin-4-ol. Anthraniloyl-CoA + 2 Malonyl-CoA <=> 2-Methylquinolin-4-ol + 3 CO2 + 3 CoA (R12049, EC 2.3.1.-). Catalysed by acyl carrier protein: AL755_14515.
  Indoleglycerol phosphate <=> Indole. Indoleglycerol phosphate <=> Indole + D-Glyceraldehyde 3-phosphate (R02340, EC 4.2.1.20). Catalysed by tryptophan synthase alpha chain: AL755_09180; tryptophan synthase beta chain: AL755_09175.
  L-Methionine <=> S-Adenosyl-L-methionine. Orthophosphate + Diphosphate + S-Adenosyl-L-methionine <=> ATP + L-Methionine + H2O (R00177, EC 2.5.1.6). Catalysed by S-adenosylmethionine synthetase: AL755_12360.
  L-4-Hydroxyphenylglycine + L-Arginine + L-Serine <=> Nocardicin G. 5 ATP + 3 L-4-Hydroxyphenylglycine + L-Arginine + L-Serine + H2O <=> 5 AMP + 5 Diphosphate + Nocardicin G + L-4-Hydroxyphenylglycyl-L-arginine (R10880). Catalysed by MbtH protein: AL755_09840.
  D-Glucose 1-phosphate <=> ADP-glucose. ATP + D-Glucose 1-phosphate <=> Diphosphate + ADP-glucose (R00948, EC 2.7.7.27). Catalysed by glucose-1-phosphate adenylyltransferase: AL755_11630.
  Starch <=> Maltodextrin. Starch + n H2O <=> (n+1) Maltodextrin (R11261, EC 3.2.1.68). Catalysed by isoamylase: AL755_18535.
  Prephenate <=> Phenylpyruvate. Prephenate <=> Phenylpyruvate + H2O + CO2 (R01373, EC 4.2.1.51). Catalysed by prephenate dehydratase: AL755_00660.
  Phenylpyruvate <=> L-Phenylalanine. L-Phenylalanine + 2-Oxoglutarate <=> Phenylpyruvate + L-Glutamate (R00694, EC 2.6.1.1, 2.6.1.9). Catalysed by aspartate aminotransferase: AL755_18860, AL755_21145; histidinol-phosphate aminotransferase: AL755_07485, AL755_15020, AL755_21280.
  L-Arogenate <=> L-Phenylalanine. L-Arogenate <=> L-Phenylalanine + H2O + CO2 (R00691, EC 4.2.1.51). Catalysed by prephenate dehydratase: AL755_00660.
  Cadaverine => N-Hydroxycadaverine. Cadaverine + FADH2 + Oxygen <=> N-Hydroxycadaverine + FAD + H2O (R13598, EC 1.14.13.-). Catalysed by putrescine/cadaverine/1,3-diaminopropane N-hydroxylase: AL755_07955.
  trans,trans-Farnesyl diphosphate <=> di-trans,poly-cis-Undecaprenyl diphosphate. trans,trans-Farnesyl diphosphate + 8 Isopentenyl diphosphate <=> di-trans,poly-cis-Undecaprenyl diphosphate + 8 Diphosphate (R06447, EC 2.5.1.31). Catalysed by undecaprenyl diphosphate synthase: AL755_12170.
  Acyl-carrier protein + Malonyl-CoA <=> Malonyl-[acyl-carrier protein]. Malonyl-CoA + Acyl-carrier protein <=> CoA + Malonyl-[acyl-carrier protein] (R01626, EC 2.3.1.39). Catalysed by [acyl-carrier-protein] S-malonyltransferase: AL755_14505.
  Acetyl-CoA <=> Malonyl-CoA. ATP + Acetyl-CoA + HCO3- <=> ADP + Orthophosphate + Malonyl-CoA (R00742, EC 6.4.1.2). Catalysed by acetyl-CoA/propionyl-CoA/long-chain acyl-CoA carboxylase, biotin carboxylase, biotin carboxyl carrier protein: AL755_06350.
  Acetaldehyde <=> Acetate. Acetaldehyde + NAD+ + H2O <=> Acetate + NADH + H+ (R00710, EC 1.2.1.3). Catalysed by aldehyde dehydrogenase (NAD+): AL755_04085, AL755_12735.
  Acetate <=> Acetyl-CoA. ATP + Acetate + CoA <=> AMP + Diphosphate + Acetyl-CoA (R00235, EC 6.2.1.1). Catalysed by acetyl-CoA synthetase: AL755_16135, AL755_20215.
  Propanoyl-CoA + Acetyl-CoA <=> 2-Methylacetoacetyl-CoA. Propanoyl-CoA + Acetyl-CoA <=> CoA + 2-Methylacetoacetyl-CoA (R00927, EC 2.3.1.16). Catalysed by acetyl-CoA acyltransferase: AL755_08930, AL755_09680.
